Biosynthesis of secondary metabolites - Aminipila luticellarii (part 1 of 2)
KEGG pathway amij01110
Organism: Aminipila luticellarii (Prokaryotes > Bacteria > Clostridia > Aminipila)
Derived from the reference map by orthology, which does not show that the pathway is active here.
Class: Pathway map

[Valine/isoleucine biosynthesis, pyruvate => valine / 2-oxobutanoate => isoleucine (module M00019, complete in this genome)]
(1) Pyruvate <=> (S)-2-Acetolactate. (S)-2-Acetolactate + CO2 <=> 2 Pyruvate (R00226, EC 2.2.1.6). Catalysed by acetolactate synthase I/II/III large subunit: ilvB (EQM06_00395); acetolactate synthase I/III small subunit: ilvN (EQM06_00400).
(2) (S)-2-Acetolactate <=> 3-Hydroxy-3-methyl-2-oxobutanoic acid (R05071, EC 1.1.1.86). Catalysed by ketol-acid reductoisomerase: ilvC (EQM06_00405).
(3) 3-Hydroxy-3-methyl-2-oxobutanoic acid <=> (R)-2,3-Dihydroxy-3-methylbutanoate. (R)-2,3-Dihydroxy-3-methylbutanoate + NADP+ <=> 3-Hydroxy-3-methyl-2-oxobutanoic acid + NADPH + H+ (R04440, EC 1.1.1.86). Catalysed by ketol-acid reductoisomerase: ilvC.
- Alternative to steps 2-3: (S)-2-Acetolactate => (R)-2,3-Dihydroxy-3-methylbutanoate. (R)-2,3-Dihydroxy-3-methylbutanoate + NADP+ <=> (S)-2-Acetolactate + NADPH + H+ (R04439, EC 1.1.1.86). Catalysed by ketol-acid reductoisomerase: ilvC.
(4) (R)-2,3-Dihydroxy-3-methylbutanoate <=> 3-Methyl-2-oxobutanoic acid. (R)-2,3-Dihydroxy-3-methylbutanoate <=> 3-Methyl-2-oxobutanoic acid + H2O (R04441, EC 4.2.1.9). Catalysed by dihydroxy-acid dehydratase: ilvD (EQM06_00410).
(5) 3-Methyl-2-oxobutanoic acid <=> L-Valine. L-Valine + 2-Oxoglutarate <=> 3-Methyl-2-oxobutanoic acid + L-Glutamate (R01214, EC 2.6.1.42). Catalysed by branched-chain amino acid aminotransferase: EQM06_08280.
(6) New starting compound: 2-Oxobutanoate <=> (S)-2-Aceto-2-hydroxybutanoate. Pyruvate + 2-Oxobutanoate <=> (S)-2-Aceto-2-hydroxybutanoate + CO2 (R08648, EC 2.2.1.6). Catalysed by acetolactate synthase I/II/III large subunit: ilvB; acetolactate synthase I/III small subunit: ilvN.
(7) (S)-2-Aceto-2-hydroxybutanoate <=> (R)-3-Hydroxy-3-methyl-2-oxopentanoate (R05069, EC 1.1.1.86). Catalysed by ketol-acid reductoisomerase: ilvC.
(8) (R)-3-Hydroxy-3-methyl-2-oxopentanoate <=> (R)-2,3-Dihydroxy-3-methylpentanoate. (R)-2,3-Dihydroxy-3-methylpentanoate + NADP+ <=> (R)-3-Hydroxy-3-methyl-2-oxopentanoate + NADPH + H+ (R05068, EC 1.1.1.86). Catalysed by ketol-acid reductoisomerase: ilvC.
(9) (R)-2,3-Dihydroxy-3-methylpentanoate <=> (S)-3-Methyl-2-oxopentanoic acid. (R)-2,3-Dihydroxy-3-methylpentanoate <=> (S)-3-Methyl-2-oxopentanoic acid + H2O (R05070, EC 4.2.1.9). Catalysed by dihydroxy-acid dehydratase: ilvD.
(10) (S)-3-Methyl-2-oxopentanoic acid <=> L-Isoleucine. L-Isoleucine + 2-Oxoglutarate <=> (S)-3-Methyl-2-oxopentanoic acid + L-Glutamate (R02199, EC 2.6.1.42). Catalysed by branched-chain amino acid aminotransferase: EQM06_08280.

[Histidine biosynthesis, PRPP => histidine (module M00026, complete in this genome)]
(1) 5-Phospho-alpha-D-ribose 1-diphosphate <=> 1-(5-Phospho-D-ribosyl)-ATP. 1-(5-Phospho-D-ribosyl)-ATP + Diphosphate <=> ATP + 5-Phospho-alpha-D-ribose 1-diphosphate (R01071, EC 2.4.2.17). Catalysed by ATP phosphoribosyltransferase: EQM06_08365; ATP phosphoribosyltransferase regulatory subunit: EQM06_08360.
(2) 1-(5-Phospho-D-ribosyl)-ATP <=> Phosphoribosyl-AMP. 1-(5-Phospho-D-ribosyl)-ATP + H2O <=> Phosphoribosyl-AMP + Diphosphate (R04035, EC 3.6.1.31). Catalysed by phosphoribosyl-AMP cyclohydrolase / phosphoribosyl-ATP pyrophosphohydrolase: EQM06_08400.
(3) Phosphoribosyl-AMP <=> 5-(5-Phospho-D-ribosylaminoformimino)-1-(5-phosphoribosyl)-imidazole-4-carboxamide. Phosphoribosyl-AMP + H2O <=> 5-(5-Phospho-D-ribosylaminoformimino)-1-(5-phosphoribosyl)-imidazole-4-carboxamide (R04037, EC 3.5.4.19). Catalysed by phosphoribosyl-AMP cyclohydrolase / phosphoribosyl-ATP pyrophosphohydrolase: EQM06_08400.
(4) 5-(5-Phospho-D-ribosylaminoformimino)-1-(5-phosphoribosyl)-imidazole-4-carboxamide <=> N-(5'-Phospho-D-1'-ribulosylformimino)-5-amino-1-(5''-phospho-D-ribosyl)-4-imidazolecarboxamide (R04640, EC 5.3.1.16). Catalysed by phosphoribosylformimino-5-aminoimidazole carboxamide ribotide isomerase: hisA (EQM06_08390).
(5) N-(5'-Phospho-D-1'-ribulosylformimino)-5-amino-1-(5''-phospho-D-ribosyl)-4-imidazolecarboxamide <=> D-erythro-1-(Imidazol-4-yl)glycerol 3-phosphate. N-(5'-Phospho-D-1'-ribulosylformimino)-5-amino-1-(5''-phospho-D-ribosyl)-4-imidazolecarboxamide + L-Glutamine <=> D-erythro-1-(Imidazol-4-yl)glycerol 3-phosphate + 1-(5'-Phosphoribosyl)-5-amino-4-imidazolecarboxamide + L-Glutamate (R04558, EC 4.3.2.10). Catalysed by imidazole glycerol-phosphate synthase subunit HisF: hisF (EQM06_08395); imidazole glycerol-phosphate synthase subunit HisH: hisH (EQM06_08385).
(6) D-erythro-1-(Imidazol-4-yl)glycerol 3-phosphate <=> 3-(Imidazol-4-yl)-2-oxopropyl phosphate. D-erythro-1-(Imidazol-4-yl)glycerol 3-phosphate <=> 3-(Imidazol-4-yl)-2-oxopropyl phosphate + H2O (R03457, EC 4.2.1.19). Catalysed by imidazoleglycerol-phosphate dehydratase: hisB (EQM06_08380).
(7) 3-(Imidazol-4-yl)-2-oxopropyl phosphate <=> L-Histidinol phosphate. L-Histidinol phosphate + 2-Oxoglutarate <=> 3-(Imidazol-4-yl)-2-oxopropyl phosphate + L-Glutamate (R03243, EC 2.6.1.9). Catalysed by histidinol-phosphate aminotransferase: EQM06_00635, EQM06_08375.
(8) L-Histidinol phosphate <=> L-Histidinol. L-Histidinol phosphate + H2O <=> L-Histidinol + Orthophosphate (R03013, EC 3.1.3.15). Catalysed by histidinol-phosphatase (PHP family): EQM06_06385.
(9) L-Histidinol <=> L-Histidinal. L-Histidinol + NAD+ <=> L-Histidinal + NADH + H+ (R03012, EC 1.1.1.23). Catalysed by histidinol dehydrogenase: hisD (EQM06_08370).
(10) L-Histidinal <=> L-Histidine. L-Histidinal + H2O + NAD+ <=> L-Histidine + NADH + H+ (R01163, EC 1.1.1.23). Catalysed by histidinol dehydrogenase: hisD.

[C5 isoprenoid biosynthesis, non-mevalonate pathway (module M00096, complete in this genome)]
(1) D-Glyceraldehyde 3-phosphate + Pyruvate <=> 1-Deoxy-D-xylulose 5-phosphate. Pyruvate + D-Glyceraldehyde 3-phosphate <=> 1-Deoxy-D-xylulose 5-phosphate + CO2 (R05636, EC 2.2.1.7). Catalysed by 1-deoxy-D-xylulose-5-phosphate synthase: dxs (EQM06_06135).
(2) 1-Deoxy-D-xylulose 5-phosphate <=> 2-C-Methyl-D-erythritol 4-phosphate. 2-C-Methyl-D-erythritol 4-phosphate + NADP+ <=> 1-Deoxy-D-xylulose 5-phosphate + NADPH + H+ (R05688, EC 1.1.1.267). Catalysed by 1-deoxy-D-xylulose-5-phosphate reductoisomerase: EQM06_07730.
(3) 2-C-Methyl-D-erythritol 4-phosphate <=> 4-(Cytidine 5'-diphospho)-2-C-methyl-D-erythritol. 2-C-Methyl-D-erythritol 4-phosphate + CTP <=> 4-(Cytidine 5'-diphospho)-2-C-methyl-D-erythritol + Diphosphate (R05633, EC 2.7.7.60). Catalysed by 2-C-methyl-D-erythritol 4-phosphate cytidylyltransferase / 2-C-methyl-D-erythritol 2,4-cyclodiphosphate synthase: EQM06_10120.
(4) 4-(Cytidine 5'-diphospho)-2-C-methyl-D-erythritol <=> 2-Phospho-4-(cytidine 5'-diphospho)-2-C-methyl-D-erythritol. 4-(Cytidine 5'-diphospho)-2-C-methyl-D-erythritol + ATP <=> 2-Phospho-4-(cytidine 5'-diphospho)-2-C-methyl-D-erythritol + ADP (R05634, EC 2.7.1.148). Catalysed by 4-diphosphocytidyl-2-C-methyl-D-erythritol kinase: ispE (EQM06_00775).
(5) 2-Phospho-4-(cytidine 5'-diphospho)-2-C-methyl-D-erythritol <=> 2-C-Methyl-D-erythritol 2,4-cyclodiphosphate. 2-Phospho-4-(cytidine 5'-diphospho)-2-C-methyl-D-erythritol <=> 2-C-Methyl-D-erythritol 2,4-cyclodiphosphate + CMP (R05637, EC 4.6.1.12). Catalysed by 2-C-methyl-D-erythritol 4-phosphate cytidylyltransferase / 2-C-methyl-D-erythritol 2,4-cyclodiphosphate synthase: EQM06_10120.
(6) 2-C-Methyl-D-erythritol 2,4-cyclodiphosphate <=> 1-Hydroxy-2-methyl-2-butenyl 4-diphosphate. 2-C-Methyl-D-erythritol 2,4-cyclodiphosphate + 2 Reduced ferredoxin <=> 1-Hydroxy-2-methyl-2-butenyl 4-diphosphate + H2O + 2 Oxidized ferredoxin (R08689, EC 1.17.7.1). Catalysed by (E)-4-hydroxy-3-methylbut-2-enyl-diphosphate synthase: EQM06_07720. Alternatively: 1-Hydroxy-2-methyl-2-butenyl 4-diphosphate + H2O + Oxidized flavodoxin <=> 2-C-Methyl-D-erythritol 2,4-cyclodiphosphate + Reduced flavodoxin (R10859, EC 1.17.7.3). Catalysed by (E)-4-hydroxy-3-methylbut-2-enyl-diphosphate synthase: EQM06_07720.
(7) 1-Hydroxy-2-methyl-2-butenyl 4-diphosphate <=> Isopentenyl diphosphate. Reaction R05884. No gene is listed for this step.
(8) Isopentenyl diphosphate <=> Dimethylallyl diphosphate (R01123, EC 5.3.3.2). Catalysed by isopentenyl-diphosphate Delta-isomerase: EQM06_00070.

[Leucine biosynthesis, 2-oxoisovalerate => 2-oxoisocaproate (module M00432, complete in this genome)]
(1) 3-Methyl-2-oxobutanoic acid + Acetyl-CoA <=> alpha-Isopropylmalate. alpha-Isopropylmalate + CoA <=> Acetyl-CoA + 3-Methyl-2-oxobutanoic acid + H2O (R01213, EC 2.3.3.13). Catalysed by 2-isopropylmalate synthase: EQM06_00390.
(2) alpha-Isopropylmalate <=> (2R,3S)-3-Isopropylmalate. alpha-Isopropylmalate <=> 2-Isopropylmaleate + H2O (R03968, EC 4.2.1.33). Catalysed by 3-isopropylmalate/(R)-2-methylmalate dehydratase large subunit: EQM06_00365, EQM06_00375; 3-isopropylmalate/(R)-2-methylmalate dehydratase small subunit: EQM06_00370, leuD (EQM06_00380). Then: (2R,3S)-3-Isopropylmalate <=> 2-Isopropylmaleate + H2O (R04001, EC 4.2.1.33). Catalysed by 3-isopropylmalate/(R)-2-methylmalate dehydratase large subunit: EQM06_00365, EQM06_00375; 3-isopropylmalate/(R)-2-methylmalate dehydratase small subunit: EQM06_00370, leuD.
(3) (2R,3S)-3-Isopropylmalate => 4-Methyl-2-oxopentanoate. (2R,3S)-3-Isopropylmalate + NAD+ <=> (2S)-2-Isopropyl-3-oxosuccinate + NADH + H+ (R04426, EC 1.1.1.85). Catalysed by 3-isopropylmalate dehydrogenase: leuB (EQM06_00385). Then: 4-Methyl-2-oxopentanoate + CO2 <=> (2S)-2-Isopropyl-3-oxosuccinate (R01652). Non-enzymatic.

[C10-C20 isoprenoid biosynthesis, bacteria (module M00364, complete in this genome)]
(1) Dimethylallyl diphosphate + Isopentenyl diphosphate <=> Geranyl diphosphate. Dimethylallyl diphosphate + Isopentenyl diphosphate <=> Diphosphate + Geranyl diphosphate (R01658, EC 2.5.1.1). Catalysed by geranylgeranyl diphosphate synthase, type II: EQM06_06130.
(2) Geranyl diphosphate + Isopentenyl diphosphate <=> trans,trans-Farnesyl diphosphate. Geranyl diphosphate + Isopentenyl diphosphate <=> Diphosphate + trans,trans-Farnesyl diphosphate (R02003, EC 2.5.1.10). Catalysed by geranylgeranyl diphosphate synthase, type II: EQM06_06130.
(3) trans,trans-Farnesyl diphosphate + Isopentenyl diphosphate <=> Geranylgeranyl diphosphate. trans,trans-Farnesyl diphosphate + Isopentenyl diphosphate <=> Diphosphate + Geranylgeranyl diphosphate (R02061, EC 2.5.1.29). Catalysed by geranylgeranyl diphosphate synthase, type II: EQM06_06130.

[Cysteine biosynthesis, serine => cysteine (module M00021, complete in this genome)]
(1) L-Serine <=> O-Acetyl-L-serine. L-Serine + Acetyl-CoA <=> O-Acetyl-L-serine + CoA (R00586, EC 2.3.1.30). Catalysed by serine O-acetyltransferase: EQM06_09120.
(2) O-Acetyl-L-serine + Hydrogen sulfide <=> L-Cysteine. O-Acetyl-L-serine + Hydrogen sulfide <=> L-Cysteine + Acetate (R00897, EC 2.5.1.47). Catalysed by cysteine synthase: cysK (EQM06_05350), cysK (EQM06_08855).

[Riboflavin biosynthesis, plants and bacteria, GTP => riboflavin/FMN/FAD (module M00125, partly present)]
(1) GTP <=> 2,5-Diamino-6-(5-phospho-D-ribosylamino)pyrimidin-4(3H)-one. GTP + 4 H2O <=> Formate + 2,5-Diamino-6-(5-phospho-D-ribosylamino)pyrimidin-4(3H)-one + 2 Orthophosphate (R00425, EC 3.5.4.25). Catalysed by 3,4-dihydroxy 2-butanone 4-phosphate synthase / GTP cyclohydrolase II: EQM06_07565.
(2) 2,5-Diamino-6-(5-phospho-D-ribosylamino)pyrimidin-4(3H)-one <=> 5-Amino-6-(5'-phosphoribosylamino)uracil. 2,5-Diamino-6-(5-phospho-D-ribosylamino)pyrimidin-4(3H)-one + H2O <=> 5-Amino-6-(5'-phosphoribosylamino)uracil + Ammonia (R03459, EC 3.5.4.26). Catalysed by diaminohydroxyphosphoribosylaminopyrimidine deaminase / 5-amino-6-(5-phosphoribosylamino)uracil reductase: ribD (EQM06_07575).
(3) 5-Amino-6-(5'-phosphoribosylamino)uracil <=> 5-Amino-6-(5'-phospho-D-ribitylamino)uracil. 5-Amino-6-(5'-phospho-D-ribitylamino)uracil + NADP+ <=> 5-Amino-6-(5'-phosphoribosylamino)uracil + NADPH + H+ (R03458, EC 1.1.1.193). Catalysed by diaminohydroxyphosphoribosylaminopyrimidine deaminase / 5-amino-6-(5-phosphoribosylamino)uracil reductase: ribD.
(4) 5-Amino-6-(5'-phospho-D-ribitylamino)uracil <=> 5-Amino-6-(1-D-ribitylamino)uracil. Reaction R07280. No gene is listed for this step.
(5) New starting compound: D-Ribulose 5-phosphate <=> L-3,4-Dihydroxybutan-2-one 4-phosphate. D-Ribulose 5-phosphate <=> L-3,4-Dihydroxybutan-2-one 4-phosphate + Formate (R07281, EC 4.1.99.12). Catalysed by 3,4-dihydroxy 2-butanone 4-phosphate synthase / GTP cyclohydrolase II: EQM06_07565.
(6) 5-Amino-6-(1-D-ribitylamino)uracil + L-3,4-Dihydroxybutan-2-one 4-phosphate <=> 6,7-Dimethyl-8-(D-ribityl)lumazine. 5-Amino-6-(1-D-ribitylamino)uracil + L-3,4-Dihydroxybutan-2-one 4-phosphate <=> 6,7-Dimethyl-8-(D-ribityl)lumazine + 2 H2O + Orthophosphate (R04457, EC 2.5.1.78). Catalysed by 6,7-dimethyl-8-ribityllumazine synthase: EQM06_07555.
(7) 6,7-Dimethyl-8-(D-ribityl)lumazine <=> Riboflavin. 2 6,7-Dimethyl-8-(D-ribityl)lumazine <=> Riboflavin + 5-Amino-6-(1-D-ribitylamino)uracil (R00066, EC 2.5.1.9). Catalysed by riboflavin synthase: EQM06_07570.
(8) Riboflavin <=> FMN. ATP + Riboflavin <=> ADP + FMN (R00549, EC 2.7.1.26). Catalysed by riboflavin kinase / FMN adenylyltransferase: EQM06_07655.
(9) FMN <=> FAD. ATP + FMN <=> Diphosphate + FAD (R00161, EC 2.7.7.2). Catalysed by riboflavin kinase / FMN adenylyltransferase: EQM06_07655.

[Heme biosynthesis, plants and bacteria, glutamate => heme (module M00121, partly present)]
(1) L-Glutamate <=> L-Glutamyl-tRNA(Glu). tRNA(Glu) + L-Glutamate + ATP <=> L-Glutamyl-tRNA(Glu) + Diphosphate + AMP (R05578, EC 6.1.1.17). Catalysed by glutamyl-tRNA synthetase: EQM06_01275.
(2) L-Glutamyl-tRNA(Glu) <=> (S)-4-Amino-5-oxopentanoate. L-Glutamyl-tRNA(Glu) + NADPH + H+ <=> (S)-4-Amino-5-oxopentanoate + tRNA(Glu) + NADP+ (R04109, EC 1.2.1.70). Catalysed by glutamyl-tRNA reductase: hemA (EQM06_03670).
(3) (S)-4-Amino-5-oxopentanoate <=> 5-Aminolevulinate. 5-Aminolevulinate <=> (S)-4-Amino-5-oxopentanoate (R02272, EC 5.4.3.8). Catalysed by glutamate-1-semialdehyde 2,1-aminomutase: hemL (EQM06_03655).
(4) 5-Aminolevulinate <=> Porphobilinogen. 2 5-Aminolevulinate <=> Porphobilinogen + 2 H2O (R00036, EC 4.2.1.24). Catalysed by porphobilinogen synthase: hemB (EQM06_03650).
(5) Porphobilinogen <=> Hydroxymethylbilane. 4 Porphobilinogen + H2O <=> Hydroxymethylbilane + 4 Ammonia (R00084, EC 2.5.1.61). Catalysed by hydroxymethylbilane synthase: EQM06_03680.
(6) Hydroxymethylbilane <=> Uroporphyrinogen III. Hydroxymethylbilane <=> Uroporphyrinogen III + H2O (R03165, EC 4.2.1.75). Catalysed by uroporphyrinogen III methyltransferase / synthase: cobA (EQM06_03685).
(7) Uroporphyrinogen III <=> Coproporphyrinogen III. Uroporphyrinogen III <=> Coproporphyrinogen III + 4 CO2 (R03197, EC 4.1.1.37). Catalysed by uroporphyrinogen decarboxylase: EQM06_02895.
(8) Coproporphyrinogen III <=> Protoporphyrinogen IX. Reaction R03220 or R06895. No gene is listed for this step.
(9) Protoporphyrinogen IX => Protoporphyrin. Reaction R03222 or R09489 or R12605. No gene is listed for this step.
(10) Protoporphyrin <=> Heme. Reaction R00310. No gene is listed for this step.

[Lysine biosynthesis, DAP aminotransferase pathway, aspartate => lysine (module M00527, partly present)]
(1) L-Aspartate <=> 4-Phospho-L-aspartate. ATP + L-Aspartate <=> ADP + 4-Phospho-L-aspartate (R00480, EC 2.7.2.4). Catalysed by aspartate kinase: EQM06_11580.
(2) 4-Phospho-L-aspartate <=> L-Aspartate 4-semialdehyde. L-Aspartate 4-semialdehyde + Orthophosphate + NADP+ <=> 4-Phospho-L-aspartate + NADPH + H+ (R02291, EC 1.2.1.11). Catalysed by aspartate-semialdehyde dehydrogenase: asd (EQM06_05975).
(3) L-Aspartate 4-semialdehyde <=> (2S,4S)-4-Hydroxy-2,3,4,5-tetrahydrodipicolinate. L-Aspartate 4-semialdehyde + Pyruvate <=> (2S,4S)-4-Hydroxy-2,3,4,5-tetrahydrodipicolinate + H2O (R10147, EC 4.3.3.7). Catalysed by 4-hydroxy-tetrahydrodipicolinate synthase: EQM06_05970.
(4) (2S,4S)-4-Hydroxy-2,3,4,5-tetrahydrodipicolinate <=> 2,3,4,5-Tetrahydrodipicolinate. 2,3,4,5-Tetrahydrodipicolinate + NAD+ + H2O <=> (2S,4S)-4-Hydroxy-2,3,4,5-tetrahydrodipicolinate + NADH + H+ (R04198, EC 1.17.1.8). Catalysed by 4-hydroxy-tetrahydrodipicolinate reductase: dapB (EQM06_02025). Alternatively: 2,3,4,5-Tetrahydrodipicolinate + NADP+ + H2O <=> (2S,4S)-4-Hydroxy-2,3,4,5-tetrahydrodipicolinate + NADPH + H+ (R04199, EC 1.17.1.8). Catalysed by 4-hydroxy-tetrahydrodipicolinate reductase: dapB.
(5) 2,3,4,5-Tetrahydrodipicolinate <=> LL-2,6-Diaminoheptanedioate. Reaction R07613. No gene is listed for this step.
(6) LL-2,6-Diaminoheptanedioate <=> meso-2,6-Diaminoheptanedioate. Reaction R02735. No gene is listed for this step.
(7) meso-2,6-Diaminoheptanedioate <=> L-Lysine. meso-2,6-Diaminoheptanedioate <=> L-Lysine + CO2 (R00451, EC 4.1.1.20). Catalysed by diaminopimelate decarboxylase: lysA (EQM06_03945), lysA (EQM06_12215).

[Shikimate pathway, phosphoenolpyruvate + erythrose-4P => chorismate (module M00022, partly present)]
(1) Phosphoenolpyruvate + D-Erythrose 4-phosphate <=> 2-Dehydro-3-deoxy-D-arabino-heptonate 7-phosphate. Phosphoenolpyruvate + D-Erythrose 4-phosphate + H2O <=> 2-Dehydro-3-deoxy-D-arabino-heptonate 7-phosphate + Orthophosphate (R01826, EC 2.5.1.54). Catalysed by 3-deoxy-7-phosphoheptulonate synthase: aroF (EQM06_00345).
(2) 2-Dehydro-3-deoxy-D-arabino-heptonate 7-phosphate <=> 3-Dehydroquinate. 2-Dehydro-3-deoxy-D-arabino-heptonate 7-phosphate <=> 3-Dehydroquinate + Orthophosphate (R03083, EC 4.2.3.4). Catalysed by 3-dehydroquinate synthase: aroB (EQM06_00335).
(3) 3-Dehydroquinate <=> 3-Dehydroshikimate. 3-Dehydroquinate <=> 3-Dehydroshikimate + H2O (R03084, EC 4.2.1.10). Catalysed by 3-dehydroquinate dehydratase I: EQM06_00310.
(4) 3-Dehydroshikimate <=> Shikimate. Reaction R02413. No gene is listed for this step.
(5) Shikimate <=> Shikimate 3-phosphate. ATP + Shikimate <=> ADP + Shikimate 3-phosphate (R02412, EC 2.7.1.71). Catalysed by shikimate kinase: EQM06_00300, EQM06_05520.
(6) Shikimate 3-phosphate <=> 5-O-(1-Carboxyvinyl)-3-phosphoshikimate. Phosphoenolpyruvate + Shikimate 3-phosphate <=> Orthophosphate + 5-O-(1-Carboxyvinyl)-3-phosphoshikimate (R03460, EC 2.5.1.19). Catalysed by 3-phosphoshikimate 1-carboxyvinyltransferase: EQM06_00330.
(7) 5-O-(1-Carboxyvinyl)-3-phosphoshikimate <=> Chorismate. 5-O-(1-Carboxyvinyl)-3-phosphoshikimate <=> Chorismate + Orthophosphate (R01714, EC 4.2.3.5). Catalysed by chorismate synthase: EQM06_00325.

[Threonine biosynthesis, aspartate => homoserine => threonine (module M00018, partly present)]
(1) L-Aspartate <=> 4-Phospho-L-aspartate. Reaction R00480 (EQM06_11580), as in step 1 of module M00527.
(2) 4-Phospho-L-aspartate <=> L-Aspartate 4-semialdehyde. Reaction R02291 (asd), as in step 2 of module M00527.
(3) L-Aspartate 4-semialdehyde <=> L-Homoserine. L-Homoserine + NAD+ <=> L-Aspartate 4-semialdehyde + NADH + H+ (R01773, EC 1.1.1.3). Catalysed by homoserine dehydrogenase: EQM06_05040, EQM06_08325. Alternatively: L-Homoserine + NADP+ <=> L-Aspartate 4-semialdehyde + NADPH + H+ (R01775, EC 1.1.1.3). Catalysed by homoserine dehydrogenase: EQM06_05040, EQM06_08325.
(4) L-Homoserine <=> O-Phospho-L-homoserine. Reaction R01771. No gene is listed for this step.
(5) O-Phospho-L-homoserine <=> L-Threonine. O-Phospho-L-homoserine + H2O <=> L-Threonine + Orthophosphate (R01466, EC 4.2.3.1). Catalysed by threonine synthase: EQM06_01285.

[Ornithine-ammonia cycle (module M00978, partly present)]
(1) Ammonia <=> L-Glutamine. ATP + L-Glutamate + Ammonia <=> ADP + Orthophosphate + L-Glutamine (R00253, EC 6.3.1.2). Catalysed by glutamine synthetase: EQM06_07415, EQM06_12420.
(2) L-Glutamine <=> Carbamoyl phosphate. 2 ATP + L-Glutamine + HCO3- + H2O <=> 2 ADP + Orthophosphate + L-Glutamate + Carbamoyl phosphate (R00575, EC 6.3.5.5). Catalysed by carbamoyl-phosphate synthase large subunit: carB (EQM06_09010); carbamoyl-phosphate synthase small subunit: carA (EQM06_09015).
(3) Carbamoyl phosphate <=> L-Citrulline. Carbamoyl phosphate + L-Ornithine <=> Orthophosphate + L-Citrulline (R01398, EC 2.1.3.3). Catalysed by ornithine carbamoyltransferase: argF (EQM06_05055).
(4) L-Citrulline <=> N-(L-Arginino)succinate. ATP + L-Citrulline + L-Aspartate <=> AMP + Diphosphate + N-(L-Arginino)succinate (R01954, EC 6.3.4.5). Catalysed by argininosuccinate synthase: EQM06_04520.
(5) N-(L-Arginino)succinate <=> L-Arginine. N-(L-Arginino)succinate <=> Fumarate + L-Arginine (R01086, EC 4.3.2.1). Catalysed by argininosuccinate lyase: argH (EQM06_11680).
(6) L-Arginine <=> CO2 + Ammonia. Reaction R13308. No gene is listed for this step.

[Further reactions]
- 3-Oxo-OPC8-CoA <=> OPC6-CoA. OPC6-CoA + Acetyl-CoA <=> CoA + 3-Oxo-OPC8-CoA (R07891, EC 2.3.1.16). Catalysed by acetyl-CoA acyltransferase: EQM06_12630.
- 3-Oxo-OPC6-CoA <=> OPC4-CoA. OPC4-CoA + Acetyl-CoA <=> CoA + 3-Oxo-OPC6-CoA (R07895, EC 2.3.1.16). Catalysed by acetyl-CoA acyltransferase: EQM06_12630.
- 3-Oxo-OPC4-CoA <=> (+)-7-Isojasmonic acid CoA. (+)-7-Isojasmonic acid CoA + Acetyl-CoA <=> CoA + 3-Oxo-OPC4-CoA (R07899, EC 2.3.1.16). Catalysed by acetyl-CoA acyltransferase: EQM06_12630.
- Acetyl-CoA <=> Acetoacetyl-CoA. 2 Acetyl-CoA <=> CoA + Acetoacetyl-CoA (R00238, EC 2.3.1.16, 2.3.1.9). Catalysed by acetyl-CoA C-acetyltransferase: EQM06_00085, EQM06_12075; acetyl-CoA acyltransferase: EQM06_12630.
- (S)-3-Hydroxy-3-methylglutaryl-CoA <=> (R)-Mevalonate. (R)-Mevalonate + CoA + 2 NAD+ <=> (S)-3-Hydroxy-3-methylglutaryl-CoA + 2 NADH + 2 H+ (R02081, EC 1.1.1.88). Catalysed by hydroxymethylglutaryl-CoA reductase: EQM06_03365.
- 2-Phosphoglycolate <=> Glycolate. 2-Phosphoglycolate + H2O <=> Glycolate + Orthophosphate (R01334, EC 3.1.3.18). Catalysed by phosphoglycolate phosphatase: EQM06_01045.
- Hydrogen peroxide <=> Oxygen. 2 Hydrogen peroxide <=> Oxygen + 2 H2O (R00009, EC 1.11.1.6). Catalysed by catalase: EQM06_06470.
- Hydroxypyruvate <=> D-Glycerate. D-Glycerate + NAD+ <=> Hydroxypyruvate + NADH + H+ (R01388, EC 1.1.1.29). Catalysed by glycerate dehydrogenase: EQM06_01345.
- 3,4-Dihydroxy-L-phenylalanine <=> 4,5-seco-Dopa. 3,4-Dihydroxy-L-phenylalanine + Oxygen <=> 4,5-seco-Dopa (R08836, EC 1.13.11.-). Catalysed by 4,5-DOPA dioxygenase extradiol: ygiD (EQM06_02610).
- Uroporphyrinogen III <=> Precorrin 2. 2 S-Adenosyl-L-methionine + Uroporphyrinogen III <=> 2 S-Adenosyl-L-homocysteine + Precorrin 2 (R03194, EC 2.1.1.107). Catalysed by uroporphyrinogen III methyltransferase / synthase: cobA.
